Organism: Mus musculus
Category: Metabolite Pathway / Metabolic
Propagated by homology from PW036355

## Description
A triglyceride (TG, triacylglycerol, TAG, or triacylglyceride) is an ester derived from glycerol and three fatty acids. Triglycerides are the main constituents of body fat in humans and other animals, as well as vegetable fat. They are also present in the blood to enable the bidirectional transference of adipose fat and blood glucose from the liver, and are a major component of human skin oils. (Wikipedia) De novo biosynthesis of triglycerides is also known as the phosphatidic acid pathway, and it is mainly associated with the liver and adipose tissue. All membrane-localized enzymes are coloured dark green in the image. First, dihydroxyacetone phosphate (or glycerone phosphate) from glycolysis is used by the cytosolic enzyme glycerol-3-phosphate dehydrogenase [NAD(+)] to synthesize sn-glycerol 3-phosphate. Second, the mitochondrial outer membrane enzyme glycerol-3-phosphate acyltransferase esterifies an acyl-group to the sn-1 position of sn-glycerol 3-phosphate to form 1-acyl-sn-glycerol 3-phosphate (lysophosphatidic acid or LPA). The next three steps are localized to the endoplasmic reticulum membrane. The enzyme 1-acyl-sn-glycerol-3-phosphate acyltransferase converts LPA into phosphatidic acid (1,2-diacyl-sn-glycerol 3-phosphate) by esterifying an acyl-group to the sn-2 position of the glycerol backbone. Next, magnesium-dependent phosphatidate phosphatase catalyzes the conversion of phosphatidic acid into diacylglycerol. Last, the enzyme diacylglycerol O-acyltransferase synthesizes triacylglycerol from diacylglycerol and a fatty acyl-CoA.

## Reactions among these elements
1. Dihydroxyacetone phosphate + NADH => Glycerol 3-phosphate + NAD; catalysed by Glycerol-3-phosphate dehydrogenase [NAD(+)], cytoplasmic (Gpd1)
2. Heneicosanoyl-CoA + Glycerol 3-phosphate => Coenzyme A + LysoPA(21:0/0:0); catalysed by Glycerol-3-phosphate acyltransferase (Gpam)
3. LysoPA(21:0/0:0) + Eicosanoyl-CoA => Coenzyme A + PA(21:0/20:0); catalysed by 1-Acyl-sn-glycerol-3-phosphate acyltransferase
4. PA(21:0/20:0) + Water => DG(21:0/20:0/0:0) + Phosphate; catalysed by Phosphatidate phosphatase
5. DG(21:0/20:0/0:0) + Anteisoheneicosanoyl-CoA => TG(21:0/20:0/a-21:0) + Coenzyme A; catalysed by Diacylglycerol O-acyltransferase

## Proteins
Glycerol-3-phosphate dehydrogenase [NAD(+)], cytoplasmic (Gpd1, P13707); Glycerol-3-phosphate dehydrogenase [NAD(+)], cytoplasmic (Gpd1, Q5DTS5); Glycerol-3-phosphate acyltransferase; 1-acyl-sn-glycerol-3-phosphate acyltransferase

## Genes in the diagram
Gpam, Agpat1, Lpin1, Dgat1

## Metabolites
Anteisoheneicosanoyl-CoA; Coenzyme A; DG(21:0/20:0/0:0); Dihydroxyacetone phosphate; Eicosanoyl-CoA; Glycerol 3-phosphate; Heneicosanoyl-CoA; Hydrogen Ion; LysoPA(21:0/0:0); NAD; NADH; PA(21:0/20:0); Phosphate; TG(21:0/20:0/a-21:0); Water

## References
PMID 3027100, PMID 3755721, PMID 3015943, PMID 1721057, PMID 16682971, PMID 16141072, PMID 9299423, PMID 14656967, PMID 15367102, PMID 11792863, PMID 11138012, PMID 9789033

Pathway: De Novo Triacylglycerol Biosynthesis TG(21:0/20:0/a-21:0) (SMP0141676, PW143344)